One subsystem of Gut microbiome atlas model msp_0023, a genome-scale metabolic model of Bacteroides caccae (metagenomic species pangenome msp_0023): 3 reactions.
The model file names no subsystems; reactions are grouped by the subsystem or pathway that their identifiers have in BiGG, VMH, KEGG or MetaCyc, so a group may be only a fragment of its pathway.

1. 2-Hydroxy-6-oxoocta-2,4,7-trienoate formylhydrolase, EC 3.7.1.9
   H2O + 2-Hydroxy-6-oxoocta-2,4,7-trienoate => H+ + Acrylate + Oxopent-4-enoate  (cytosol)

2. AMID5, EC 3.5.1.4
   H2O + Acrylamide => NH3 + Acrylate  (cytosol)

3. phenylacetonitrile aminohydrolase, EC 3.5.5.1
   NH3 + PACT => 2 H2O + H+ + Benzyl cyanide  (cytosol)

Subsystem: Styrene degradation